Pathway: 2-Oxocarboxylic acid metabolism - Corynebacterium glutamicum MB001
KEGG pathway cgm01210
Organism: Corynebacterium glutamicum MB001 (Prokaryotes > Bacteria > Actinomycetota > Corynebacterium)
The steps and any description are KEGG's general ones. This genome's genes are matched to them by orthology.
Class: Pathway map

2-Oxocarboxylic acids, also called 2-oxo acids and alpha-keto acids, are the most elementary set of metabolites that includes pyruvate (2-oxopropanoate), 2-oxobutanoate, oxaloacetate (2-oxosuccinate) and 2-oxoglutarate. This diagram illustrates the architecture of chain extension and modification reaction modules for 2-oxocarboxylic acids. The chain extension module RM001 is a tricarboxylic pathway where acetyl-CoA derived carbon is used to extend the chain length by one. The chain modification modules RM002 (including RM032) and RM033, together with a reductive amination step (RC00006 or RC00036), generate basic and branched-chain amino acids, respectively. The modification module RM030 is used in the biosynthesis of glucosinolates, a class of plant secondary metabolites, for conversion to oxime followed by addition of thio-glucose moiety. Furthermore, the chain extension from 2-oxoadipate to 2-oxosuberate is followed by coenzyme B biosynthesis in methonogenic archaea.

Valine/isoleucine biosynthesis, pyruvate => valine / 2-oxobutanoate => isoleucine (module M00019, complete in this genome):
1) Pyruvate => (S)-2-Acetolactate. (S)-2-Acetolactate + CO2 <=> 2 Pyruvate (R00226, EC 2.2.1.6). Catalysed by acetolactate synthase I/II/III large subunit: ilvB (cgp_1435); acetolactate synthase I/III small subunit: ilvN (cgp_1436).
2) (S)-2-Acetolactate <=> 3-Hydroxy-3-methyl-2-oxobutanoic acid (R05071, EC 1.1.1.86). Catalysed by ketol-acid reductoisomerase: ilvC (cgp_1437).
3) 3-Hydroxy-3-methyl-2-oxobutanoic acid => (R)-2,3-Dihydroxy-3-methylbutanoate. (R)-2,3-Dihydroxy-3-methylbutanoate + NADP+ <=> 3-Hydroxy-3-methyl-2-oxobutanoic acid + NADPH + H+ (R04440, EC 1.1.1.86). Catalysed by ketol-acid reductoisomerase: ilvC.
  Alternative to steps 2-3: (S)-2-Acetolactate => (R)-2,3-Dihydroxy-3-methylbutanoate. (R)-2,3-Dihydroxy-3-methylbutanoate + NADP+ <=> (S)-2-Acetolactate + NADPH + H+ (R04439, EC 1.1.1.86). Catalysed by ketol-acid reductoisomerase: ilvC.
4) (R)-2,3-Dihydroxy-3-methylbutanoate => 3-Methyl-2-oxobutanoic acid. (R)-2,3-Dihydroxy-3-methylbutanoate <=> 3-Methyl-2-oxobutanoic acid + H2O (R04441, EC 4.2.1.9). Catalysed by dihydroxy-acid dehydratase: ilvD (cgp_1432).
5) 3-Methyl-2-oxobutanoic acid <=> L-Valine. L-Valine + 2-Oxoglutarate <=> 3-Methyl-2-oxobutanoic acid + L-Glutamate (R01214, EC 2.6.1.42). Catalysed by branched-chain amino acid aminotransferase: ilvE (cgp_2418).
6) New starting compound: 2-Oxobutanoate => (S)-2-Aceto-2-hydroxybutanoate. Pyruvate + 2-Oxobutanoate <=> (S)-2-Aceto-2-hydroxybutanoate + CO2 (R08648, EC 2.2.1.6). Catalysed by acetolactate synthase I/II/III large subunit: ilvB; acetolactate synthase I/III small subunit: ilvN.
7) (S)-2-Aceto-2-hydroxybutanoate <=> (R)-3-Hydroxy-3-methyl-2-oxopentanoate (R05069, EC 1.1.1.86). Catalysed by ketol-acid reductoisomerase: ilvC.
8) (R)-3-Hydroxy-3-methyl-2-oxopentanoate => (R)-2,3-Dihydroxy-3-methylpentanoate. (R)-2,3-Dihydroxy-3-methylpentanoate + NADP+ <=> (R)-3-Hydroxy-3-methyl-2-oxopentanoate + NADPH + H+ (R05068, EC 1.1.1.86). Catalysed by ketol-acid reductoisomerase: ilvC.
9) (R)-2,3-Dihydroxy-3-methylpentanoate => (S)-3-Methyl-2-oxopentanoic acid. (R)-2,3-Dihydroxy-3-methylpentanoate <=> (S)-3-Methyl-2-oxopentanoic acid + H2O (R05070, EC 4.2.1.9). Catalysed by dihydroxy-acid dehydratase: ilvD.
10) (S)-3-Methyl-2-oxopentanoic acid <=> L-Isoleucine. L-Isoleucine + 2-Oxoglutarate <=> (S)-3-Methyl-2-oxopentanoic acid + L-Glutamate (R02199, EC 2.6.1.42). Catalysed by branched-chain amino acid aminotransferase: ilvE.

Citrate cycle, first carbon oxidation, oxaloacetate => 2-oxoglutarate (module M00010, complete in this genome):
1) Oxaloacetate + Acetyl-CoA => Citrate. Citrate + CoA <=> Acetyl-CoA + H2O + Oxaloacetate (R00351, EC 2.3.3.1, 2.3.3.5). Catalysed by citrate synthase: gltA (cgp_0949); 2-methylcitrate synthase: prpC2 (cgp_0762), prpC1 (cgp_0798).
2) Citrate => Isocitrate. Citrate <=> cis-Aconitate + H2O (R01325, EC 4.2.1.3). Catalysed by aconitate hydratase A / 2-methylisocitrate dehydratase: acn (cgp_1737). Then: Isocitrate <=> cis-Aconitate + H2O (R01900, EC 4.2.1.3). Catalysed by aconitate hydratase A / 2-methylisocitrate dehydratase: acn. Alternatively: Citrate <=> Isocitrate (R01324, EC 4.2.1.3). Catalysed by aconitate hydratase A / 2-methylisocitrate dehydratase: acn.
3) Isocitrate => 2-Oxoglutarate. Isocitrate + NADP+ <=> Oxalosuccinate + NADPH + H+ (R01899, EC 1.1.1.42). Catalysed by isocitrate dehydrogenase: icd (cgp_0766). Then: Oxalosuccinate <=> 2-Oxoglutarate + CO2 (R00268, EC 1.1.1.42). Catalysed by isocitrate dehydrogenase: icd. Alternatively: Isocitrate + NADP+ <=> 2-Oxoglutarate + CO2 + NADPH + H+ (R00267, EC 1.1.1.42). Catalysed by isocitrate dehydrogenase: icd.

Ornithine biosynthesis, glutamate => ornithine (module M00028, complete in this genome):
1) L-Glutamate => N-Acetyl-L-glutamate. Acetyl-CoA + L-Glutamate <=> CoA + N-Acetyl-L-glutamate (R00259, EC 2.3.1.1). Catalysed by glutamate N-acetyltransferase / amino-acid N-acetyltransferase: argJ (cgp_1581); N-acetylglutamate synthase: cgp_3035.
2) N-Acetyl-L-glutamate => N-Acetyl-L-glutamate 5-phosphate. ATP + N-Acetyl-L-glutamate <=> ADP + N-Acetyl-L-glutamate 5-phosphate (R02649, EC 2.7.2.8). Catalysed by acetylglutamate kinase: argB (cgp_1582).
3) N-Acetyl-L-glutamate 5-phosphate => N-Acetyl-L-glutamate 5-semialdehyde. N-Acetyl-L-glutamate 5-semialdehyde + Orthophosphate + NADP+ <=> N-Acetyl-L-glutamate 5-phosphate + NADPH + H+ (R03443, EC 1.2.1.38). Catalysed by N-acetyl-gamma-glutamyl-phosphate reductase: argC (cgp_1580).
4) N-Acetyl-L-glutamate 5-semialdehyde => N-Acetylornithine. N-Acetylornithine + 2-Oxoglutarate <=> N-Acetyl-L-glutamate 5-semialdehyde + L-Glutamate (R02283, EC 2.6.1.11). Catalysed by acetylornithine/N-succinyldiaminopimelate aminotransferase: argD (cgp_1583).
5) N-Acetylornithine => L-Ornithine. N-Acetylornithine + L-Glutamate <=> L-Ornithine + N-Acetyl-L-glutamate (R02282, EC 2.3.1.35). Catalysed by glutamate N-acetyltransferase / amino-acid N-acetyltransferase: argJ.

Leucine biosynthesis, 2-oxoisovalerate => 2-oxoisocaproate (module M00432, complete in this genome):
1) 3-Methyl-2-oxobutanoic acid + Acetyl-CoA => alpha-Isopropylmalate. alpha-Isopropylmalate + CoA <=> Acetyl-CoA + 3-Methyl-2-oxobutanoic acid + H2O (R01213, EC 2.3.3.13). Catalysed by 2-isopropylmalate synthase: leuA (cgp_0303).
2) alpha-Isopropylmalate => (2R,3S)-3-Isopropylmalate. alpha-Isopropylmalate <=> 2-Isopropylmaleate + H2O (R03968, EC 4.2.1.33). Catalysed by 3-isopropylmalate/(R)-2-methylmalate dehydratase large subunit: leuC (cgp_1487); 3-isopropylmalate/(R)-2-methylmalate dehydratase small subunit: leuD (cgp_1488). Then: (2R,3S)-3-Isopropylmalate <=> 2-Isopropylmaleate + H2O (R04001, EC 4.2.1.33). Catalysed by 3-isopropylmalate/(R)-2-methylmalate dehydratase large subunit: leuC; 3-isopropylmalate/(R)-2-methylmalate dehydratase small subunit: leuD.
3) (2R,3S)-3-Isopropylmalate => 4-Methyl-2-oxopentanoate. (2R,3S)-3-Isopropylmalate + NAD+ <=> (2S)-2-Isopropyl-3-oxosuccinate + NADH + H+ (R04426, EC 1.1.1.85). Catalysed by 3-isopropylmalate dehydrogenase: leuB (cgp_1453). Then: 4-Methyl-2-oxopentanoate + CO2 <=> (2S)-2-Isopropyl-3-oxosuccinate (R01652). Non-enzymatic.

Isoleucine biosynthesis, pyruvate => 2-oxobutanoate (module M00535, partly present):
1) Pyruvate => (R)-2-Methylmalate. Reaction R07399. No gene is listed for this step.
2) (R)-2-Methylmalate => 2-Methylmaleate. (R)-2-Methylmalate <=> 2-Methylmaleate + H2O (R03896, EC 4.2.1.35). Catalysed by 3-isopropylmalate/(R)-2-methylmalate dehydratase large subunit: leuC; 3-isopropylmalate/(R)-2-methylmalate dehydratase small subunit: leuD.
3) 2-Methylmaleate => D-erythro-3-Methylmalate. 2-Methylmaleate + H2O <=> D-erythro-3-Methylmalate (R03898, EC 4.2.1.35). Catalysed by 3-isopropylmalate/(R)-2-methylmalate dehydratase large subunit: leuC; 3-isopropylmalate/(R)-2-methylmalate dehydratase small subunit: leuD.
4) D-erythro-3-Methylmalate => 2-Oxobutanoate. 2-Oxobutanoate + CO2 + NADH + H+ <=> D-erythro-3-Methylmalate + NAD+ (R00994, EC 1.1.1.85). Catalysed by 3-isopropylmalate dehydrogenase: leuB.

Further reactions:
  L-Aspartate => 4-Phospho-L-aspartate. ATP + L-Aspartate <=> ADP + 4-Phospho-L-aspartate (R00480, EC 2.7.2.4). Catalysed by aspartate kinase: lysC (cgp_0306).
  4-Phospho-L-aspartate => L-Aspartate 4-semialdehyde. L-Aspartate 4-semialdehyde + Orthophosphate + NADP+ <=> 4-Phospho-L-aspartate + NADPH + H+ (R02291, EC 1.2.1.11). Catalysed by aspartate-semialdehyde dehydrogenase: asd (cgp_0307).
  2-Oxoglutarate <=> L-Glutamate. L-Alanine + 2-Oxoglutarate <=> Pyruvate + L-Glutamate (R00258, EC 2.6.1.2). Catalysed by alanine-synthesizing transaminase: alaT (cgp_3149).
  2-Oxoglutarate => Succinyl-CoA. 2-Oxoglutarate + CoA + NAD+ <=> Succinyl-CoA + CO2 + NADH + H+ (R08549, EC 1.2.1.105). Catalysed by dihydrolipoyl dehydrogenase: lpd (cgp_0441); multifunctional 2-oxoglutarate metabolism enzyme: odhA (cgp_1280).
  2-Oxoadipate => Glutaryl-CoA. 2-Oxoadipate + CoA + NAD+ <=> Glutaryl-CoA + CO2 + NADH + H+ (R01933, EC 1.2.1.-). Catalysed by dihydrolipoyl dehydrogenase: lpd.
  Pyruvate => Acetyl-CoA. Pyruvate + CoA + NAD+ <=> Acetyl-CoA + CO2 + NADH + H+ (R00209, EC 1.2.1.104). Catalysed by pyruvate dehydrogenase E1 component: aceE (cgp_2466); dihydrolipoyl dehydrogenase: lpd; pyruvate dehydrogenase E2 component (dihydrolipoyllysine-residue acetyltransferase): sucB (cgp_2421).
  3-Methyl-2-oxobutanoic acid => 2-Methylpropanoyl-CoA. 3-Methyl-2-oxobutanoic acid + CoA + NAD+ <=> 2-Methylpropanoyl-CoA + CO2 + NADH + H+ (R01210, EC 1.2.1.25). Catalysed by dihydrolipoyl dehydrogenase: lpd.
  2-Oxobutanoate <=> (S)-2-Aminobutanoate. (S)-2-Aminobutanoate + 2-Oxoglutarate <=> 2-Oxobutanoate + L-Glutamate (R10991, EC 2.6.1.42). Catalysed by branched-chain amino acid aminotransferase: ilvE.
  (S)-3-Methyl-2-oxopentanoic acid => (S)-2-Methylbutanoyl-CoA. (S)-3-Methyl-2-oxopentanoic acid + CoA + NAD+ <=> (S)-2-Methylbutanoyl-CoA + CO2 + NADH + H+ (R03171, EC 1.2.1.25). Catalysed by dihydrolipoyl dehydrogenase: lpd.
  alpha-Isopropylmalate => (2R,3S)-3-Isopropylmalate. (2R,3S)-3-Isopropylmalate <=> alpha-Isopropylmalate (R10170, EC 4.2.1.33). Catalysed by 3-isopropylmalate/(R)-2-methylmalate dehydratase large subunit: leuC; 3-isopropylmalate/(R)-2-methylmalate dehydratase small subunit: leuD.
  (2R,3S)-3-Isopropylmalate => 4-Methyl-2-oxopentanoate. (2R,3S)-3-Isopropylmalate + NAD+ <=> 4-Methyl-2-oxopentanoate + CO2 + NADH + H+ (R10052, EC 1.1.1.85). Catalysed by 3-isopropylmalate dehydrogenase: leuB.
  4-Methyl-2-oxopentanoate <=> L-Leucine. L-Leucine + 2-Oxoglutarate <=> 4-Methyl-2-oxopentanoate + L-Glutamate (R01090, EC 2.6.1.42). Catalysed by branched-chain amino acid aminotransferase: ilvE.
  4-Methyl-2-oxopentanoate => 3-Methylbutanoyl-CoA. 4-Methyl-2-oxopentanoate + CoA + NAD+ <=> 3-Methylbutanoyl-CoA + CO2 + NADH + H+ (R01651, EC 1.2.1.25). Catalysed by dihydrolipoyl dehydrogenase: lpd.
  2-(2'-Methylthio)ethylmalic acid <=> 3-(2'-Methylthio)ethylmalic acid (R08620, EC 4.2.1.170). Catalysed by 3-isopropylmalate/(R)-2-methylmalate dehydratase large subunit: leuC.
  Links 2-Oxo-5-methylthiopentanoic acid and Homomethionine. 2-Oxo-5-methylthiopentanoic acid + L-Amino acid <=> Homomethionine + 2-Oxo acid (R08622, EC 2.6.1.-). Catalysed by branched-chain amino acid aminotransferase: ilvE.
  2-(3'-Methylthio)propylmalic acid <=> 3-(3'-Methylthio)propylmalic acid (R08624, EC 4.2.1.170). Catalysed by 3-isopropylmalate/(R)-2-methylmalate dehydratase large subunit: leuC.
  Links 2-Oxo-6-methylthiohexanoic acid and Dihomomethionine. 2-Oxo-6-methylthiohexanoic acid + L-Amino acid <=> Dihomomethionine + 2-Oxo acid (R08626, EC 2.6.1.-). Catalysed by branched-chain amino acid aminotransferase: ilvE.
  2-(4'-Methylthio)butylmalic acid <=> 3-(4'-Methylthio)butylmalic acid (R08628, EC 4.2.1.170). Catalysed by 3-isopropylmalate/(R)-2-methylmalate dehydratase large subunit: leuC.
  2-(5'-Methylthio)pentylmalic acid <=> 3-(5'-Methylthio)pentylmalic acid (R08634, EC 4.2.1.170). Catalysed by 3-isopropylmalate/(R)-2-methylmalate dehydratase large subunit: leuC.
  2-(6'-Methylthio)hexylmalic acid <=> 3-(6'-Methylthio)hexylmalic acid (R08641, EC 4.2.1.170). Catalysed by 3-isopropylmalate/(R)-2-methylmalate dehydratase large subunit: leuC.
  2-(7'-Methylthio)heptylmalic acid <=> 3-(7'-Methylthio)heptylmalic acid (R08645, EC 4.2.1.170). Catalysed by 3-isopropylmalate/(R)-2-methylmalate dehydratase large subunit: leuC.

Modules complete in this genome:
  Valine/isoleucine biosynthesis, pyruvate => valine / 2-oxobutanoate => isoleucine (M00019)
  Ornithine biosynthesis, glutamate => ornithine (M00028)
  Citrate cycle, first carbon oxidation, oxaloacetate => 2-oxoglutarate (M00010)
  Citrate cycle, second carbon oxidation, 2-oxoglutarate => oxaloacetate (M00011)
  Leucine biosynthesis, 2-oxoisovalerate => 2-oxoisocaproate (M00432)
  Pyruvate oxidation, pyruvate => acetyl-CoA (M00307)
